Starch and sucrose metabolism in Cystobacter fuscus
Subsystem of Cystobacter fuscus strain DSM 52655 (danielriosgarza/state_of_the_art_gapfilling), a genome-scale metabolic model of Cystobacter fuscus. It holds 12 reactions and 23 genes.
The model file names no subsystems; reactions are grouped by the subsystem or pathway that their identifiers have in BiGG, VMH, KEGG or MetaCyc, so a group may be only a fragment of its pathway.

reaction | equation | compartment | EC | gene rule | PMID
ATP:alpha-D-glucose-1-phosphate adenylyltransferase | ATP + Glucose-1-phosphate <=> PPi + ADPglucose | cytosol | 2.7.7.27 | 43_._3_._peg_._10408 or 43_._3_._peg_._2366 | -
cellobiose glucohydrolase | H2O + CELB => 2 beta-D-Glucose | cytosol | 3.2.1.21 | 43_._3_._peg_._2532 or 43_._3_._peg_._2536 or 43_._3_._peg_._265 or 43_._3_._peg_._8029 or 43_._3_._peg_._5357 or 43_._3_._peg_._10156 | -
Trehalose-6-phosphate phosphohydrolase | H2O + Trehalose 6-phosphate => Phosphate + TRHL | cytosol | 3.1.3.12 | 43_._3_._peg_._8719 | -
Maltose alpha-D-glucosylmutase | Maltose <=> TRHL | cytosol | 5.4.99.16 | 43_._3_._peg_._9863 or 43_._3_._peg_._5557 or 43_._3_._peg_._10068 or 43_._3_._peg_._5556 or 43_._3_._peg_._2185 | -
alpha,alpha-Trehalose glucohydrolase | H2O + TRHL <=> 2 D-Glucose | cytosol | 3.2.1.28 | 43_._3_._peg_._10010 or 43_._3_._peg_._5523 | -
Amylomaltase (maltotetraose) | Maltose + Maltotetraose <=> D-Glucose + Maltopentaose | cytosol | 2.4.1.25, 2.4.1.8, 3.2.1.20 | 43_._3_._peg_._861 or 43_._3_._peg_._9473 | -
Amylomaltase (maltopentaose) | Maltose + Maltopentaose <=> D-Glucose + Maltohexaose | cytosol | 2.4.1.25, 2.4.1.8, 3.2.1.20 | 43_._3_._peg_._9473 or 43_._3_._peg_._861 | -
Amylomaltase (maltotriose) | Maltose + Amylotriose <=> D-Glucose + Maltotetraose | cytosol | 2.4.1.25, 2.4.1.8, 3.2.1.20 | 43_._3_._peg_._861 or 43_._3_._peg_._9473 | -
Maltodextrin glucosidase (maltotriose) | H2O + Amylotriose <=> D-Glucose + Maltose | cytosol | 2.4.1.8, 3.2.1.20 | 43_._3_._peg_._8900 | -
maltose glucohydrolase | H2O + Maltose => 2 D-Glucose | cytosol | 3.2.1.20 | 43_._3_._peg_._8900 or (43_._3_._peg_._6607 or 43_._3_._peg_._2348) | -
beta-D-Glucose 1-phosphate 1,6-phosphomutase | beta-D-Glucose 1-phosphate <=> beta-D-Glucose 6-phosphate | cytosol | 5.4.2.6 | 43_._3_._peg_._9305 or 43_._3_._peg_._10111 | -
cellobiose glucohydrolase | H2O + CELB => 2 D-Glucose | cytosol | 3.2.1.21, 3.2.1.74 | 43_._3_._peg_._5357 or 43_._3_._peg_._10156 or 43_._3_._peg_._2532 or 43_._3_._peg_._8029 or 43_._3_._peg_._265 or 43_._3_._peg_._2536 | -